Path2Models BMID000000142490: Amino sugar and nucleotide sugar metabolism
Organism: Escherichia coli O7:K1 str. CE10
47 reactions and 47 genes.
The model assigns no subsystems; reactions are grouped by the KEGG pathway of their KEGG reaction, so a group may be only a fragment of its pathway. Arrows are two-way because the pipeline did not curate directions.

1. GDP-L-fucose:NADP+ 4-oxidoreductase (3,5-epimerizing) (MNXR2597_i), EC 1.1.1.271
   H(+) + GDP-4-dehydro-6-deoxy-alpha-D-mannose(2-) + NADPH ⇌ GDP-beta-L-fucose(2-) + NADP(+)  (intracellular)
   Genes: CE10_2369
   KEGG R05692

2. UDP-N-acetylmuramate:NADP+ oxidoreductase (MNXR55988_i), EC 1.1.1.158
   H(+) + UDP-N-acetyl-3-O-(1-carboxylatovinyl)-alpha-D-glucosamine + NADPH ⇌ NADP(+) + UDP-N-acetyl-alpha-D-muramate  (intracellular)
   Genes: CE10_4647
   KEGG R03192

3. UDP-N-acetylmuramate:NADP+ oxidoreductase (MNXR56251_i), EC 1.1.1.158
   H(+) + NADH(2-) + UDP-N-acetyl-3-O-(1-carboxylatovinyl)-alpha-D-glucosamine ⇌ UDP-N-acetyl-alpha-D-muramate + NAD(+)  (intracellular)
   Genes: CE10_4647
   KEGG R03191

4. UDP-glucose:NAD+ 6-oxidoreductase (MNXR24865_i), EC 1.1.1.22
   H2O + UDP-D-glucose(2-) + 2 NAD(+) ⇌ 3 H(+) + 2 NADH(2-) + UDP-alpha-D-glucuronate(3-)  (intracellular)
   Genes: CE10_2344
   KEGG R00286

5. UDP-N-acetyl-D-mannosamine:NAD+ 1-oxidoreductase (MNXR55975_i), EC 1.1.1.336
   H2O + 2 NAD(+) + UDP-N-acetyl-alpha-D-mannosamine ⇌ 3 H(+) + 2 NADH(2-) + UDP-N-acetyl-alpha-D-mannosaminouronate  (intracellular)
   Genes: CE10_4430
   KEGG R03317

6. R07658 (MNXR5228_i), EC 1.1.1.305
   NAD(+) + UDP-alpha-D-glucuronate(3-) ⇌ NADH(2-) + CO(2) + UDP-beta-L-threo-pentopyranos-4-ulose(2-)  (intracellular)
   Genes: CE10_2638
   KEGG R07658

7. R07659 (MNXR32552_i), EC 2.6.1.87
   UDP-4-amino-4-deoxy-beta-L-arabinose + 2-oxoglutarate ⇌ UDP-beta-L-threo-pentopyranos-4-ulose(2-) + L-glutamate  (intracellular)
   Genes: CE10_2636
   KEGG R07659

8. L-glutamine:D-fructose-6-phosphate isomerase (deaminating) (MNXR37162_i), EC 2.6.1.16
   L-glutamine zwitterion + beta-D-fructofuranose 6-phosphate(2-) ⇌ 2-ammonio-2-deoxy-D-glucopyranose 6-phosphate(1-) + L-glutamate  (intracellular)
   Genes: CE10_4374 or CE10_0666 or CE10_1201
   KEGG R00768

9. D-glucosamine-6-phosphate aminohydrolase (ketol isomerizing) (MNXR37125_i), EC 3.5.99.6
   H2O + 2-ammonio-2-deoxy-D-glucopyranose 6-phosphate(1-) ⇌ NH4(+) + beta-D-fructofuranose 6-phosphate(2-)  (intracellular)
   Genes: CE10_0666 or CE10_1201 or CE10_4374
   KEGG R00765

10. alpha-D-Glucose 6-phosphate ketol-isomerase (MNXR35757_i), EC 5.3.1.9
   beta-D-fructofuranose 6-phosphate(2-) ⇌ alpha-D-glucose 6-phosphate(2-)  (intracellular)
   Genes: CE10_4740
   KEGG R02740

11. Protein-N(pai)-phosphohistidine:sugar N(pai)-phosphotransferase (MNXR15133_i), EC 2.7.1.69
   2 H(+) + alpha-D-glucose 6-phosphate(2-) + Protein histidine ⇌ D-glucopyranose + Protein N(pi)-phospho-L-histidine  (intracellular)
   Genes: CE10_1181 or CE10_1894 or CE10_2801
   KEGG R02738

12. Protein-N(pai)-phosphohistidine:sugar N(pai)-phosphotransferase (MNXR15097_i), EC 2.7.1.69
   2 H(+) + D-mannopyranose 6-phosphate(2-) + Protein histidine ⇌ D-mannopyranose + Protein N(pi)-phospho-L-histidine  (intracellular)
   Genes: CE10_2100 or CE10_2101 or CE10_2102
   KEGG R02630

13. Protein-N(pai)-phosphohistidine:sugar N(pai)-phosphotransferase (MNXR18215_i), EC 2.7.1.69
   2 H(+) + N-acetyl-beta-muramate 6-phosphate + Protein histidine ⇌ N-acetylmuramate + Protein N(pi)-phospho-L-histidine  (intracellular)
   Genes: CE10_2801 or CE10_2812
   KEGG R08559

14. Protein-N(pai)-phosphohistidine:sugar N(pai)-phosphotransferase (MNXR15961_i), EC 2.7.1.69
   2 H(+) + N-acetyl-D-glucosamine 6-phosphate + Protein histidine ⇌ N-acetyl-D-glucosamine + Protein N(pi)-phospho-L-histidine  (intracellular)
   Genes: CE10_0668
   KEGG R05199

15. chitobiose N-acetylglucosaminohydrolase (MNXR5635_i), EC 3.2.1.52
   N,N'-diacetylchitobiose + H2O ⇌ 2 N-acetyl-D-glucosamine  (intracellular)
   Genes: CE10_1188
   KEGG R00022, R06141

16. ATP:D-mannose 6-phosphotransferase (MNXR2949_i), EC 2.7.1.1, 2.7.1.7
   H(+) + D-mannopyranose 6-phosphate(2-) + ADP ⇌ D-mannopyranose + ATP  (intracellular)
   Genes: CE10_2100 or CE10_2101 or CE10_2102
   KEGG R01326

17. alpha-D-Glucose 1-phosphate 1,6-phosphomutase (MNXR34277_i), EC 5.4.2.10, 5.4.2.2, 5.4.2.5, 5.4.2.6, 5.4.2.8
   alpha-D-glucose 6-phosphate(2-) ⇌ alpha-D-glucose 1-phosphate(2-)  (intracellular)
   Genes: CE10_0678
   KEGG R00959

18. UTP:alpha-D-glucose-1-phosphate uridylyltransferase (MNXR37123_i), EC 2.7.7.9
   H(+) + diphosphate(3-) + UDP-D-glucose(2-) ⇌ H(+) + UTP (3-) + alpha-D-glucose 1-phosphate(2-)  (intracellular)
   Genes: CE10_1413 or CE10_2359
   KEGG R00289

19. UDP-glucose:alpha-D-galactose-1-phosphate uridylyltransferase (MNXR56013_i), EC 2.7.7.12
   alpha-D-galactose 1-phosphate(2-) + UDP-D-glucose(2-) ⇌ alpha-D-glucose 1-phosphate(2-) + UDP-alpha-D-galactose  (intracellular)
   Genes: CE10_0762
   KEGG R00955

20. ATP:alpha-D-glucose-1-phosphate adenylyltransferase (MNXR33815_i), EC 2.7.7.27
   H(+) + ATP + alpha-D-glucose 1-phosphate(2-) ⇌ diphosphate(3-) + ADP-D-glucose  (intracellular)
   Genes: CE10_3952
   KEGG R00948

21. GTP:alpha-D-mannose-1-phosphate guanylyltransferase (MNXR3412_i), EC 2.7.7.13
   H(+) + GTP + alpha-D-mannose 1-phosphate(2-) ⇌ diphosphate(3-) + GDP-alpha-D-mannose  (intracellular)
   Genes: CE10_2366
   KEGG R00885

22. GDP-mannose 4,6-hydro-lyase (GDP-4-dehydro-6-deoxy-D-mannose-forming) (MNXR2783_i), EC 4.2.1.47
   H2O + GDP-4-dehydro-6-deoxy-alpha-D-mannose(2-) ⇌ GDP-alpha-D-mannose  (intracellular)
   Genes: CE10_2370
   KEGG R00888

23. GDP:D-mannose-1-phosphate guanylyltransferase (MNXR55693_i), EC 2.7.7.22
   H(+) + GDP-alpha-D-mannose + phosphate ⇌ H(+) + GDP(2-) + alpha-D-mannose 1-phosphate(2-)  (intracellular)
   Genes: CE10_2366
   KEGG R00883

24. D-mannose 6-phosphate 1,6-phosphomutase (MNXR4351_i), EC 5.4.2.8
   alpha-D-mannose 1-phosphate(2-) ⇌ D-mannopyranose 6-phosphate(2-)  (intracellular)
   Genes: CE10_2346 or CE10_2365
   KEGG R01818

25. D-mannose-6-phosphate aldose-ketose-isomerase (MNXR35641_i), EC 5.3.1.8
   beta-D-fructofuranose 6-phosphate(2-) ⇌ D-mannopyranose 6-phosphate(2-)  (intracellular)
   Genes: CE10_1885
   KEGG R00772, R01819

26. UTP:N-acetyl-alpha-D-glucosamine-1-phosphate uridylyltransferase (MNXR5200_i), EC 2.7.7.23
   H(+) + diphosphate(3-) + UDP-N-acetyl-alpha-D-glucosamine(2-) ⇌ H(+) + UTP (3-) + N-acetyl-alpha-D-glucosamine 1-phosphate(2-)  (intracellular)
   Genes: CE10_4375
   KEGG R00416

27. Acetyl-CoA:D-glucosamine-1-phosphate N-acetyltransferase (MNXR2417_i), EC 2.3.1.157
   H(+) + CoA + N-acetyl-alpha-D-glucosamine 1-phosphate(2-) ⇌ acetyl-CoA(4-) + alpha-D-glucosamine 1-phosphate(1-)  (intracellular)
   Genes: CE10_4375
   KEGG R05332

28. acetyl-CoA:D-glucosamine-6-phosphate N-acetyltransferase (MNXR375_i), EC 2.3.1.4
   H(+) + CoA + N-acetyl-D-glucosamine 6-phosphate ⇌ acetyl-CoA(4-) + 2-ammonio-2-deoxy-D-glucopyranose 6-phosphate(1-)  (intracellular)
   Genes: CE10_0665
   KEGG R02058

29. N-Acetyl-D-glucosamine-6-phosphate amidohydrolase (MNXR542_i), EC 3.5.1.25
   H2O + N-acetyl-D-glucosamine 6-phosphate ⇌ acetate + 2-ammonio-2-deoxy-D-glucopyranose 6-phosphate(1-)  (intracellular)
   Genes: CE10_0665
   KEGG R02059

30. D-Glucosamine 1-phosphate 1,6-phosphomutase (MNXR4183_i), EC 5.4.2.10, 5.4.2.2
   alpha-D-glucosamine 1-phosphate(1-) ⇌ 2-ammonio-2-deoxy-D-glucopyranose 6-phosphate(1-)  (intracellular)
   Genes: CE10_3706
   KEGG R02060

31. UTP:alpha-D-galactose-1-phosphate uridylyltransferase (MNXR55540_i), EC 2.7.7.10
   H(+) + diphosphate(3-) + UDP-alpha-D-galactose ⇌ H(+) + UTP (3-) + alpha-D-galactose 1-phosphate(2-)  (intracellular)
   Genes: CE10_0762
   KEGG R00502

32. ATP:D-galactose 1-phosphotransferase (MNXR32659_i), EC 2.7.1.6
   H(+) + alpha-D-galactose 1-phosphate(2-) + ADP ⇌ ATP + D-galactopyranose  (intracellular)
   Genes: CE10_0761
   KEGG R01092

33. UDP-glucose 4-epimerase (MNXR55998_i), EC 5.1.3.2
   UDP-D-glucose(2-) ⇌ UDP-alpha-D-galactose  (intracellular)
   Genes: CE10_0763
   KEGG R00291

34. ATP:alpha-D-glucose 6-phosphotransferase (MNXR14890_i), EC 2.7.1.1, 2.7.1.2
   H(+) + alpha-D-glucose 6-phosphate(2-) + ADP ⇌ ATP + alpha-D-glucose  (intracellular)
   Genes: CE10_2766
   KEGG R01786

35. Polyphosphate:D-glucose 6-phosphotransferase (MNXR14977_i), EC 2.7.1.63
   an oligophosphate + alpha-D-glucose ⇌ an oligophosphate + alpha-D-glucose 6-phosphate(2-)  (intracellular)
   Genes: CE10_2766
   KEGG R02189

36. ATP:D-fructose 6-phosphotransferase (MNXR35952_i), EC 2.7.1.1, 2.7.1.4
   H(+) + ADP + beta-D-fructofuranose 6-phosphate(2-) ⇌ beta-D-fructofuranose + ATP  (intracellular)
   Genes: CE10_0357 or CE10_3195 or CE10_4216
   KEGG R00760, R00867

37. UDP-N-acetyl-D-glucosamine 2-epimerase (MNXR55977_i), EC 3.2.1.-, 3.2.1.183, 5.1.3.14
   H2O + UDP-N-acetyl-alpha-D-glucosamine(2-) ⇌ H(+) + UDP + N-acetyl-alpha-D-mannosamine  (intracellular)
   Genes: CE10_3479 or CE10_4429
   KEGG R00414

38. ATP:N-acyl-D-mannosamine 6-phosphotransferase (MNXR55039_i), EC 2.7.1.59, 2.7.1.60
   H(+) + N-acetyl-D-mannosamine-6-phosphate + ADP ⇌ ATP + N-acetyl-alpha-D-mannosamine  (intracellular)
   Genes: CE10_3747
   KEGG R02705

39. phosphoenolpyruvate:N-acetyl-D-mannosamine C-(1-carboxyvinyl)transferase (phosphate-hydrolysing, 2-carboxy-2-oxoethyl-forming) (MNXR59284_i), EC 2.5.1.56, 4.1.3.19
   H2O + N-acetyl-alpha-D-mannosamine + phosphoenolpyruvate ⇌ N-acetylneuraminate + phosphate  (intracellular)
   Genes: CE10_3481
   KEGG R01804

40. D-Mannitol:NAD+ 2-oxidoreductase (MNXR54958_i), EC 4.1.3.3
   pyruvate + N-acetyl-alpha-D-mannosamine ⇌ N-acetylneuraminate  (intracellular)
   Genes: CE10_3750
   KEGG R01811

41. R07660 (MNXR5267_i), EC 2.1.2.13
   H(+) + UDP-4-deoxy-4-formamido-beta-L-arabinose + (6S)-5,6,7,8-tetrahydrofolate ⇌ UDP-4-amino-4-deoxy-beta-L-arabinose + 10-formyltetrahydrofolate(2-)  (intracellular)
   Genes: CE10_2638
   KEGG R07660

42. UDP-4-deoxy-4-formamido-L-arabinose:undecaprenyl-phosphate 4-deoxy-4-formamido-L-arabinosyltransferase (MNXR57352_i), EC 2.4.2.-, 2.7.8.30, 2.7.8.-
   UDP-4-deoxy-4-formamido-beta-L-arabinose + ditrans,octacis-undecaprenyl phosphate ⇌ 4-deoxy-4-formamido-alpha-L-arabinopyranosyl di-trans,octa-cis-undecaprenyl phosphate + UDP  (intracellular)
   Genes: CE10_2637
   KEGG R07661

43. UDP-N-acetyl-D-glucosamine 2-epimerase (MNXR55976_i), EC 5.1.3.14
   UDP-N-acetyl-alpha-D-glucosamine(2-) ⇌ UDP-N-acetyl-alpha-D-mannosamine  (intracellular)
   Genes: CE10_3479 or CE10_4429
   KEGG R00420

44. Phosphoenolpyruvate:UDP-N-acetyl-D-glucosamine 1-carboxyvinyl-transferase (MNXR55980_i), EC 2.5.1.7
   UDP-N-acetyl-alpha-D-glucosamine(2-) + phosphoenolpyruvate ⇌ UDP-N-acetyl-3-O-(1-carboxylatovinyl)-alpha-D-glucosamine + phosphate  (intracellular)
   Genes: CE10_3719
   KEGG R00660

45. N-Acetyl-D-glucosamine 6-phosphate 2-epimerase (MNXR55038_i), EC 5.1.3.9
   N-acetyl-D-glucosamine 6-phosphate ⇌ N-acetyl-D-mannosamine-6-phosphate  (intracellular)
   Genes: CE10_3748
   KEGG R02087

46. phosphoenolpyruvate:N-acetyl-D-mannosamine-6-phosphate C-(1-carboxyvinyl)transferase (phosphate-hydrolysing, 2-carboxy-2-oxoethyl-forming) (MNXR54955_i), EC 2.5.1.56, 2.5.1.57
   N-acetyl-D-mannosamine-6-phosphate + H2O + phosphoenolpyruvate ⇌ N-acetylneuraminate-9-phosphate + phosphate  (intracellular)
   Genes: CE10_3481
   KEGG R04435

47. N-acetylmuramate 6-phosphate hydro-lyase (N-acetyl-D-glucosamine 6-phosphate forming) (MNXR393_i), EC 4.2.1.126
   (R)-lactate + N-acetyl-D-glucosamine 6-phosphate ⇌ N-acetyl-beta-muramate 6-phosphate + H2O  (intracellular)
   Genes: CE10_2811
   KEGG R08555